Pathway: Carotenoid biosynthesis - Leclercia sp. W6
KEGG pathway ley00906
Organism: Leclercia sp. W6 (Prokaryotes > Bacteria > Enterobacteria > Leclercia)
The steps and any description are KEGG's general ones. This genome's genes are matched to them by orthology.
Class: Metabolism > Metabolism of terpenoids and polyketides

[Lycopene biosynthesis, geranylgeranyl-PP => lycopene (module M00097, complete in this genome)]
1. Geranylgeranyl diphosphate => Prephytoene diphosphate. 2 Geranylgeranyl diphosphate <=> Diphosphate + Prephytoene diphosphate (R02065, EC 2.5.1.32). Catalysed by 15-cis-phytoene synthase: DVA43_10550.
2. Prephytoene diphosphate => 15-cis-Phytoene. Prephytoene diphosphate <=> Diphosphate + 15-cis-Phytoene (R04218, EC 2.5.1.32). Catalysed by 15-cis-phytoene synthase: DVA43_10550.
3. 15-cis-Phytoene => 15,9'-dicis-Phytofluene. Reaction R09653. No gene is listed for this step.
4. 15,9'-dicis-Phytofluene => 9,15,9'-tricis-zeta-Carotene. Reaction R09654. No gene is listed for this step.
5. 9,15,9'-tricis-zeta-Carotene => 9,9'-dicis-zeta-Carotene. Reaction R09655. No gene is listed for this step.
6. 9,9'-dicis-zeta-Carotene => 7,9,9'-tricis-Neurosporene. Reaction R09656. No gene is listed for this step.
7. 7,9,9'-tricis-Neurosporene => 7,9,7',9'-tetracis-Lycopene. Reaction R09658. No gene is listed for this step.
8. 7,9,7',9'-tetracis-Lycopene => Lycopene. Reaction R07512. No gene is listed for this step.
9. From the product of step 2: 15-cis-Phytoene => all-trans-Phytofluene. 15-cis-Phytoene + Acceptor <=> all-trans-Phytofluene + Reduced acceptor (R09692, EC 1.3.99.28, 1.3.99.29, 1.3.99.31). Catalysed by phytoene desaturase: crtI (DVA43_10555).
10. all-trans-Phytofluene => all-trans-zeta-Carotene. all-trans-Phytofluene + Acceptor <=> all-trans-zeta-Carotene + Reduced acceptor (R04787, EC 1.3.99.28, 1.3.99.29, 1.3.99.31). Catalysed by phytoene desaturase: crtI.
11. all-trans-zeta-Carotene => all-trans-Neurosporene. all-trans-zeta-Carotene + Reduced acceptor + Oxygen <=> all-trans-Neurosporene + 2 H2O + Acceptor (R04798, EC 1.3.99.26, 1.3.99.28, 1.3.99.31). Catalysed by phytoene desaturase: crtI.
12. all-trans-Neurosporene => Lycopene. all-trans-Neurosporene + Reduced acceptor + Oxygen <=> Lycopene + Acceptor + 2 H2O (R04800, EC 1.3.99.26, 1.3.99.31). Catalysed by phytoene desaturase: crtI.

[Zeaxanthin biosynthesis, lycopene => beta-carotene => zeaxanthin (module M01045, complete in this genome)]
1. Lycopene <=> gamma-Carotene (R05341, EC 5.5.1.19). Catalysed by lycopene beta-cyclase: crtY (DVA43_10560).
2. gamma-Carotene <=> beta-Carotene (R03824, EC 5.5.1.19). Catalysed by lycopene beta-cyclase: crtY.
3. beta-Carotene => beta-Cryptoxanthin. beta-Carotene + 2 Reduced ferredoxin + H+ + Oxygen <=> beta-Cryptoxanthin + 2 Oxidized ferredoxin + H2O (R07558, EC 1.14.15.24). Catalysed by beta-carotene 3-hydroxylase: DVA43_10545.
4. beta-Cryptoxanthin => Zeaxanthin. beta-Cryptoxanthin + 2 Reduced ferredoxin + H+ + Oxygen <=> Zeaxanthin + 2 Oxidized ferredoxin + H2O (R07559, EC 1.14.15.24). Catalysed by beta-carotene 3-hydroxylase: DVA43_10545.

[Lutein biosynthesis, plants, lycopene => lutein (module M01040, partly present)]
1. Lycopene => delta-Carotene. Reaction R06963. No gene is listed for this step.
2. delta-Carotene <=> alpha-Carotene (R06962, EC 5.5.1.19). Catalysed by lycopene beta-cyclase: crtY.
3. alpha-Carotene => Zeinoxanthin. alpha-Carotene + 2 Reduced ferredoxin + H+ + Oxygen <=> Zeinoxanthin + 2 Oxidized ferredoxin + H2O (R07530, EC 1.14.15.24). Catalysed by beta-carotene 3-hydroxylase: DVA43_10545.
4. Zeinoxanthin => Lutein. Reaction R07531. No gene is listed for this step.

[Further reactions]
  Canthaxanthin => Phoenicoxanthin. Canthaxanthin + 2 Reduced ferredoxin + H+ + Oxygen <=> Phoenicoxanthin + 2 Oxidized ferredoxin + H2O (R07568, EC 1.14.15.24). Catalysed by beta-carotene 3-hydroxylase: DVA43_10545.
  Phoenicoxanthin => Astaxanthin. Phoenicoxanthin + 2 Reduced ferredoxin + H+ + Oxygen <=> Astaxanthin + 2 Oxidized ferredoxin + H2O (R07572, EC 1.14.15.24). Catalysed by beta-carotene 3-hydroxylase: DVA43_10545.
  Prephytoene diphosphate => 15-cis-Phytoene. Prephytoene diphosphate <=> all-trans-Phytoene + Diphosphate (R07270, EC 2.5.1.32). Catalysed by 15-cis-phytoene synthase: DVA43_10550.
  all-trans-Neurosporene <=> beta-Zeacarotene (R04801, EC 5.5.1.19). Catalysed by lycopene beta-cyclase: crtY.
  beta-Zeacarotene <=> 7,8-Dihydro-beta-carotene (R07856, EC 5.5.1.19). Catalysed by lycopene beta-cyclase: crtY.
  alpha-Cryptoxanthin => Lutein. alpha-Cryptoxanthin + 2 Reduced ferredoxin + H+ + Oxygen <=> Lutein + 2 Oxidized ferredoxin + H2O (R07851, EC 1.14.15.24). Catalysed by beta-carotene 3-hydroxylase: DVA43_10545.
  Echinenone => 3'-Hydroxyechinenone. Echinenone + 2 Reduced ferredoxin + H+ + Oxygen <=> 3'-Hydroxyechinenone + 2 Oxidized ferredoxin + H2O (R07561, EC 1.14.15.24). Catalysed by beta-carotene 3-hydroxylase: DVA43_10545.
  3'-Hydroxyechinenone => Adonixanthin. 3'-Hydroxyechinenone + 2 Reduced ferredoxin + H+ + Oxygen <=> Adonixanthin + 2 Oxidized ferredoxin + H2O (R07569, EC 1.14.15.24). Catalysed by beta-carotene 3-hydroxylase: DVA43_10545.
  Echinenone => 3-Hydroxyechinenone. Echinenone + 2 Reduced ferredoxin + H+ + Oxygen <=> 3-Hydroxyechinenone + 2 Oxidized ferredoxin + H2O (R07562, EC 1.14.15.24). Catalysed by beta-carotene 3-hydroxylase: DVA43_10545.
  3-Hydroxyechinenone => Adonixanthin. 3-Hydroxyechinenone + 2 Reduced ferredoxin + H+ + Oxygen <=> Adonixanthin + 2 Oxidized ferredoxin + H2O (R07570, EC 1.14.15.24). Catalysed by beta-carotene 3-hydroxylase: DVA43_10545.
  Zeaxanthin => Zeaxanthin diglucoside. Zeaxanthin + 2 UDP-glucose <=> Zeaxanthin diglucoside + 2 UDP (R07574, EC 2.4.1.276). Catalysed by zeaxanthin glucosyltransferase: DVA43_23215.

[Modules complete in this genome]
  Lycopene biosynthesis, geranylgeranyl-PP => lycopene (M00097)
  Zeaxanthin biosynthesis, lycopene => beta-carotene => zeaxanthin (M01045)
